Cysteine and methionine metabolism in Turicibacter sanguinis 2 (metagenomic species pangenome msp_1308)
Subsystem of Gut microbiome atlas model msp_1308, a genome-scale metabolic model of Turicibacter sanguinis 2 (metagenomic species pangenome msp_1308). It holds 15 reactions.
The model file names no subsystems; reactions are grouped by the subsystem or pathway that their identifiers have in BiGG, VMH, KEGG or MetaCyc, so a group may be only a fragment of its pathway.

reaction | equation | compartment | EC | gene rule | PMID
rxn00143: S-Adenosyl-L-homocysteine homocysteinylribohydrolase | H2O + S-Adenosyl-homocysteine ⇌ Adenine + S-Ribosylhomocysteine | cytosol | 3.2.2.9 | - | -
rxn01021: Methylthioadenosine methylthioribohydrolase | H2O + 5-Methylthioadenosine ⇌ Adenine + 5-Methylthio-D-ribose | cytosol | 3.2.2.16, 3.2.2.9 | - | -
rxn00423: serine O-acetyltransferase | Acetyl-CoA + L-Serine → CoA + O-Acetyl-L-serine | cytosol | 2.3.1.30 | - | -
rxn00649: O3-Acetyl-L-serine acetate-lyase (adding hydrogen sulfide) | H2S + O-Acetyl-L-serine → Acetate + H+ + L-Cysteine | cytosol | 2.5.1.47, 2.5.1.65, 4.2.99.8 | - | -
rxn00566: L-Cysteine L-homocysteine-lyase (deaminating) | H2O + L-Cysteine → NH3 + Pyruvate + H2S | cytosol | 4.1.99.1, 4.4.1.1, 4.4.1.8 | - | -
rxn01735: L-Cystine Lysteine-lyase (deaminating) | H2O + L-Cystine ⇌ NH3 + Pyruvate + Thiocysteine | cytosol | 4.4.1.1, 4.4.1.8 | - | -
rxn00952: O-Acetyl-L-homoserine acetate-lyase (adding methanethiol) | H2S + O-Acetyl-L-homoserine → Acetate + H+ + Homocysteine | cytosol | 2.5.1.49, 4.2.99.8, 4.2.99.10 | - | -
rxn00693: 5-Methyltetrahydrofolate:L-homocysteine S-methyltransferase | 5-Methyltetrahydrofolate + Homocysteine → L-Methionine + Tetrahydrofolate | cytosol | 2.1.1.13, 2.1.1.14 | - | -
rxn00126: ATP:L-methione S-adenosyltransferase | H2O + ATP + L-Methionine ⇌ Phosphate + PPi + S-Adenosyl-L-methionine | cytosol | 2.5.1.6 | - | -
rxn03052: 5-Methyltetrahydropteroyltri-L-glutamate:L-homocysteine | 5-Methyltetrahydropteroyltri-L-glutamate + Homocysteine → L-Methionine + Tetrahydropteroyltri-L-glutamate | cytosol | 2.1.1.14 | - | -
rxn00426: L-Serine hydro-lyase (deaminating) | L-Serine ⇌ H2O + Dehydroalanine | cytosol | 4.3.1.17 | - | -
rxn00624: 3-Sulfino-L-alanine 4-carboxy-lyase | H+ + 3-Sulfinoalanine ⇌ L-Alanine + Sulfur dioxide | cytosol | 4.1.1.12 | - | -
rxn02228: 3-Mercaptolactate:NAD+ oxidoreductase | NADH + H+ + Mercaptopyruvate → NAD + 3-Mercaptolactate | cytosol | 1.1.1.27 | - | -
rxn06077: L-methionine:oxidized-thioredoxin S-oxidoreductase | L-Methionine S-oxide + trdrd → H2O + L-Methionine + trdox | cytosol | 1.8.4.13, 1.8.4.14 | - | -
rxn06078: O-Acetyl-L-homoserine acetate-lyase (adding methanethiol) | H2S2O3 + O-Acetyl-L-homoserine + trdrd → Acetate + Sulfite + Homocysteine + trdox | cytosol | 2.5.1.49 | - | -